Tetrahydrobiopterin metabolism in Clostridium perfringens D str JGS1721
Subsystem of AGORA2 Clostridium perfringens D str JGS1721, a genome-scale metabolic model of Clostridium perfringens D str JGS1721, version 2.01. It holds 3 reactions and 2 genes.

reaction | equation | compartment | EC | gene rule | PMID
6, 7-Dihydropteridine Reductase | 6,7-dihydrobiopterin + H+ + NADH → NAD+ + 5,6,7,8-tetrahydrobiopterin | cytosol | 1.5.1.34 | CJD_RS04565 | -
GTP Cyclohydrolase I | GTP + H2O → 7,8-dihydroneopterin 3-triphosphate(4-) + Formate + H+ | cytosol | 3.5.4.16 | CJD_RS14440 | -
NADPH:6, 7-Dihydropteridine Oxidoreductase Ec:1.5.1.34 | 6,7-dihydrobiopterin + H+ + NADPH → NADP+ + 5,6,7,8-tetrahydrobiopterin | cytosol | - | CJD_RS04565 | -